Cardiolipin Biosynthesis CL(18:2(9Z,12Z)/20:3(11Z,14Z,17Z)/16:0/20:3(11Z,14Z,17Z)) (SMP0296213)

Organism: Mus musculus
Category: Metabolite Pathway / Metabolic

Summary:
Cardiolipin (CL) is an important component of the inner mitochondrial membrane where it constitutes about 20% of the total lipid composition. It is essential for the optimal function of numerous enzymes that are involved in mitochondrial energy metabolism (Wikipedia). Cardiolipin biosynthesis occurs mainly in the mitochondria, but there also exists an alternative synthesis route for CDP-diacylglycerol that takes place in the endoplasmic reticulum. This second route may supplement this pathway. All membrane-localized enzymes are coloured dark green in the image. First, dihydroxyacetone phosphate (or glycerone phosphate) from glycolysis is used by the cytosolic enzyme glycerol-3-phosphate dehydrogenase [NAD(+)] to synthesize sn-glycerol 3-phosphate. Second, the mitochondrial outer membrane enzyme glycerol-3-phosphate acyltransferase esterifies an acyl-group to the sn-1 position of sn-glycerol 3-phosphate to form 1-acyl-sn-glycerol 3-phosphate (lysophosphatidic acid or LPA). Third, the enzyme 1-acyl-sn-glycerol-3-phosphate acyltransferase converts LPA into phosphatidic acid (PA or 1,2-diacyl-sn-glycerol 3-phosphate) by esterifying an acyl-group to the sn-2 position of the glycerol backbone. PA is then transferred to the inner mitochondrial membrane to continue cardiolipin synthesis. Fourth, magnesium-dependent phosphatidate cytidylyltransferase catalyzes the conversion of PA into CDP-diacylglycerol. Fifth, CDP-diacylglycerol--glycerol-3-phosphate 3-phosphatidyltransferase synthesizes phosphatidylglycerophosphate (PGP). Sixth, phosphatidylglycerophosphatase and protein-tyrosine phosphatase dephosphorylates PGP to form phosphatidylglycerol (PG). Last, cardiolipin synthase catalyzes the synthesis of cardiolipin by transferring a phosphatidyl group from a second CDP-diacylglycerol to PG. It requires a divalent metal cation cofactor.

Reactions among these elements:
1. Dihydroxyacetone phosphate + NADH => Glycerol 3-phosphate + NAD; catalysed by Glycerol-3-phosphate dehydrogenase [NAD(+)], cytoplasmic (Gpd1)
2. Linoleoyl-CoA + Glycerol 3-phosphate => Coenzyme A + LysoPA(18:2(9Z,12Z)/0:0); catalysed by Glycerol-3-phosphate acyltransferase (Gpam), glycerol-3-phosphate acyltransferase

Proteins:
Glycerol-3-phosphate dehydrogenase [NAD(+)], cytoplasmic (Gpd1, P13707); Glycerol-3-phosphate dehydrogenase [NAD(+)], cytoplasmic (Gpd1, Q5DTS5); 1-Acyl-sn-glycerol-3-phosphate acyltransferase epsilon (Agpat5, Q9D1E8); 1-acyl-sn-glycerol-3-phosphate acyltransferase epsilon (Agpat5, Q8CGN6); Phosphatidate cytidylyltransferase 2 (Cds2, Q99L43); Phosphatidate cytidylyltransferase 2 (Cds2, Q6NSU1); CDP-diacylglycerol--glycerol-3-phosphate 3-phosphatidyltransferase, mitochondrial (Pgs1, Q8BHF7); CDP-diacylglycerol--glycerol-3-phosphate 3-phosphatidyltransferase, mitochondrial (Pgs1, Q8R4R7); Phosphatidylglycerophosphatase and protein-tyrosine phosphatase 1 (Ptpmt1, Q66GT5); Phosphatidylglycerophosphatase and protein-tyrosine phosphatase 1 (Ptpmt1, Q9D622); Glycerol-3-phosphate acyltransferase; Cardiolipin synthase

Genes in the diagram:
Gpam, Crls1

Metabolites:
Coenzyme A; Cytidine monophosphate; Cytidine triphosphate; Dihydroxyacetone phosphate; Eicosatrienoyl-CoA; Glycerol 3-phosphate; Hydrogen Ion; Linoleoyl-CoA; LysoPA(18:2(9Z,12Z)/0:0); NAD; NADH; PG(16:0/16:0); Phosphate; Pyrophosphate; Water

References:
PMID 3027100, PMID 3755721, PMID 3015943, PMID 1721057, PMID 16682971, PMID 16141072